blankName (QuantitativeBiology/ai-hackathon-humangem): Phosphatidylinositol phosphate metabolism
Organism: Homo sapiens
20 reactions and 22 genes.

1. H8 Mannosyltransferase, Endoplasmic Reticulum (MAR01399)
   dolichyl-phosphate-D-mannose + gpi heparan sulfate → dolichyl-phosphate + H+ + Mannosyl-3-(Phosphoethanolaminyl-Mannosyl)-Glucosaminyl-Acylphosphatidylinositol (M4A)  (endoplasmic reticulum)
   Genes: PIGZ
   Evidence: PMID 15208306

2. H8 Mannosyltransferase, Endoplasmic Reticulum (MAR01400)
   dolichyl-phosphate-D-mannose + gpi heparan sulfate → dolichyl-phosphate + H+ + Mannosyl-3-(Phosphoethanolaminyl-Mannosyl)-Glucosaminyl-Acylphosphatidylinositol (M4A))  (endoplasmic reticulum)
   Genes: PIGZ
   Evidence: PMID 15208306

3. M4A Transamidase, Endoplasmic Reticulum (MAR01511), EC 1.4.3.14
   glycophosphatidylinositol-(GPI)-anchored-protein-precursor + Mannosyl-3-(Phosphoethanolaminyl-Mannosyl)-Glucosaminyl-Acylphosphatidylinositol (M4A)) → gpi_sig + Mannosyl-3-(Phosphoethanolaminyl-Mannosyl)-Glucosaminyl-Acylphosphatidylinositol-Protein (M4A)  (endoplasmic reticulum)
   Genes: PIGS and PIGU and PIGK and GPAA1
   Evidence: PMID 10727241, 11483512, 12802054, 15208306, 9356492, 9468317

4. M4B Phosphoethanolaminyl Transferase, Endoplasmic Reticulum (MAR01513)
   mem2emgacpail heparan sulfate + PE-LD pool → 1,2-diacylglycerol-LD-PE pool + Mannosyl-3-(Phosphoethanolaminyl-Mannosyl)-Glucosaminyl-Acylphosphatidylinositol (M4A))  (endoplasmic reticulum)
   Genes: PIGF and PIGG
   Evidence: PMID 15208306, 15632136

5. Phosphatidylinositol-3,4-Bisphosphate 4-Phosphatase (MAR02782), EC 3.1.3.66
   H2O + phosphatidylinositol-4,5-bisphosphate ⇌ 1-phosphatidyl-1D-myo-inositol-5-phosphate + Pi  (nucleus)
   Evidence: PMID 11756679, 7556092, 7567999, 9295334, 9356448

6. Phosphatidylinositol-3,4,5-Trisphosphate 3-Phosphatase (MAR02784), EC 3.1.3.67
   1-phosphatidyl-1D-myo-inositol-5-phosphate + H2O → PI pool + Pi  (nucleus)
   Evidence: PMID 7556092, 9367831

7. Phosphatidylinositol 3-Kinase (MAR03313), EC 2.7.1.137
   1-phosphatidyl-1D-myo-inositol-5-phosphate + ATP → ADP + H+ + phosphatidylinositol-3,5-bisphosphate  (nucleus)
   Genes: (PIK3C2A and PIK3C2B) or PIK3C2G
   Evidence: PMID 10358929, 11493657, 9043658, 9211928

8. 1-Phosphatidylinositol 4-Kinase (MAR03300), EC 2.7.1.67
   1-phosphatidyl-1D-myo-inositol-5-phosphate + ATP → ADP + H+ + phosphatidylinositol-4,5-bisphosphate  (Golgi apparatus)
   Genes: PI4KB or PI4KA
   Evidence: PMID 10358929, 11493657, 7961848, 9211928

9. Phosphatidylinositol 3-Kinase (MAR03308), EC 2.7.1.137
   1-phosphatidyl-1D-myo-inositol-5-phosphate + ATP → ADP + H+ + phosphatidylinositol-4,5-bisphosphate  (endoplasmic reticulum)
   Genes: PI4KB or PI4KA
   Evidence: PMID 10358929, 11493657, 9043658, 9211928

10. 1-Phosphatidylinositol-4-Phosphate 5-Kinase (MAR03318), EC 2.7.1.68
   ATP + 1-phosphatidyl-1D-myo-inositol-3-phosphate → ADP + H+ + phosphatidylinositol-3,5-bisphosphate  (Golgi apparatus)
   Genes: PIP5K1B or PIP5K1A or PIP5K1C
   Evidence: PMID 10231032, 10358929, 11493657, 9211928

11. 1-Phosphatidylinositol-4-Phosphate 5-Kinase (MAR02997), EC 2.7.1.68
   ATP + phosphatidylinositol-3,5-bisphosphate → ADP + H+ + phosphatidylinositol-3,4,5-trisphosphate  (Golgi apparatus)
   Genes: PIP5K1B or PIP5K1A or PIP5K1C
   Evidence: PMID 10231032, 10358929, 11493657, 9211928

12. 1-Phosphatidylinositol-4-Phosphate 5-Kinase (MAR03324), EC 2.7.1.68
   1-phosphatidyl-1D-myo-inositol-3-phosphate + ATP → ADP + H+ + phosphatidylinositol-3,5-bisphosphate  (nucleus)
   Evidence: PMID 10231032, 10358929, 11493657, 9211928

13. 1-Phosphatidylinositol-4-Phosphate 5-Kinase (MAR03325), EC 2.7.1.68
   1-phosphatidyl-1D-myo-inositol-3-phosphate + ATP → ADP + H+ + phosphatidylinositol-3,5-bisphosphate  (endoplasmic reticulum)
   Genes: PIP4K2A or PIP4K2C or PIP4K2B
   Evidence: PMID 10231032, 10358929, 11493657, 9211928

14. 1-Phosphatidylinositol-4-Phosphate 5-Kinase (MAR03004), EC 2.7.1.68
   ATP + phosphatidylinositol-3,5-bisphosphate → ADP + H+ + phosphatidylinositol-3,4,5-trisphosphate  (endoplasmic reticulum)
   Genes: PIP4K2A or PIP4K2C or PIP4K2B
   Evidence: PMID 10231032, 10358929, 11493657, 9211928

15. Phosphatidylinositol-3,4,5-Trisphosphate 3-Phosphatase (MAR03776), EC 3.1.3.67
   H2O + phosphatidylinositol-3,4,5-trisphosphate ⇌ phosphatidylinositol-3,5-bisphosphate + Pi  (endoplasmic reticulum)
   Genes: TPTE2
   Evidence: PMID 7556092

16. Phospholipase D (MAR03779), EC 3.1.4.4
   H2O + PI pool → H+ + inositol + phosphatidate-LD-PI pool  (cytosol)
   Genes: PLD2
   Evidence: PMID 3135804

17. Phospholipase D (MAR03781), EC 3.1.4.4
   H2O + PI pool → H+ + inositol + phosphatidate-LD-PI pool  (Golgi apparatus)
   Genes: PLD1
   Evidence: PMID 3135804

18. Phospholipase D (MAR03786), EC 3.1.4.4
   H2O + PI pool → H+ + inositol + phosphatidate-LD-PI pool  (endoplasmic reticulum)
   Genes: PLD1
   Evidence: PMID 3135804

19. Phosphatidylinositol-3,4-Bisphosphate 4-Phosphatase (MAR02781), EC 3.1.3.66
   H2O + phosphatidylinositol-4,5-bisphosphate ⇌ Pi + 1-phosphatidyl-1D-myo-inositol-5-phosphate  (mitochondria)
   Genes: OXSM
   Evidence: PMID 11756679, 7556092, 7567999, 9295334, 9356448

20. 1-Phosphatidylinositol 4-Kinase (MAR03303), EC 2.7.1.67
   ATP + 1-phosphatidyl-1D-myo-inositol-5-phosphate → ADP + H+ + phosphatidylinositol-4,5-bisphosphate  (mitochondria)
   Genes: PI4KB or PI4KA
   Evidence: PMID 10358929, 11493657, 7961848, 9211928